# RNA degradation - Rhodococcus sp. RCBS9
KEGG pathway rhrc03018
Organism: Rhodococcus sp. RCBS9 (Prokaryotes > Bacteria > Actinomycetota > Rhodococcus)
Projected from a reference pathway through KEGG orthologs, so not all of it need apply to this organism.
Only part of this genome's gene assignments is listed here.
Class: Genetic Information Processing > Folding, sorting and degradation

The correct processing, quality control and turnover of cellular RNA molecules are critical to many aspects in the expression of genetic information. In eukaryotes, two major pathways of mRNA decay exist and both pathways are initiated by poly(A) shortening of the mRNA. In the 5' to 3' pathway, this is followed by decapping which then permits the 5' to 3' exonucleolytic degradation of transcripts. In the 3' to 5' pathway, the exosome, a large multisubunit complex, plays a key role. The exosome exists in archaeal cells, too. In bacteria, endoribonuclease E, a key enzyme involved in RNA decay and processing, organizes a protein complex called degradosome. RNase E or R interacts with the phosphate-dependent exoribonuclease polynucleotide phosphorylase, DEAD-box helicases, and additional factors in the RNA-degrading complex.

Genes:
- eno (P0M12_03485): enolase 1/2/3 [K01689; EC 4.2.1.11]
- rho (P0M12_01665): transcription termination factor Rho [K03628]
- dnaK (P0M12_11220): molecular chaperone DnaK [K04043]
- dnaK (P0M12_19075): molecular chaperone DnaK [K04043]
- groL (P0M12_19985): chaperonin GroEL [K04077; EC 5.6.1.7]
- groL (P0M12_21930): chaperonin GroEL [K04077; EC 5.6.1.7]
- ppk2 (P0M12_05005): polyphosphate kinase [K22468; EC 2.7.4.34]
- ppk2 (P0M12_20000): polyphosphate kinase [K22468; EC 2.7.4.34]
- ppk2 (P0M12_24815): polyphosphate kinase [K22468; EC 2.7.4.34]
